One subsystem of Mus musculus (BaloniLab/iMiceBrain), a genome-scale metabolic model of Mus musculus: 5 reactions and 6 genes.

1. Desmosterol Reductase
   H+ + NADPH + Desmosterol => NADP+ + Cholesterol  (endoplasmic_reticulum)
   Genes: Dhcr24

2. Mevalonate kinase  atp, EC 2.7.1.36
   ATP + (R)-Mevalonate => ADP + H+ + (R)-5-Phosphonatomevalonate  (cytoplasm)
   Genes: Mvk
   Rhea 17065, 17066; KEGG R02245; MetaNetX MNXR101495

3. Phosphomevalonate kinase, EC 2.7.4.2
   ATP + (R)-5-Phosphonatomevalonate => ADP + (R)-5-Diphosphomevalonate  (cytoplasm)
   Genes: Pmvk
   Rhea 16341, 16342; KEGG R03245; MetaNetX MNXR103043

4. Diphosphomevalonate decarboxylase, EC 4.1.1.33
   ATP + (R)-5-Diphosphomevalonate => ADP + Orthophosphate + CO2 + Isopentenyl Diphosphate  (cytoplasm)
   Genes: Mvd
   Rhea 23732, 23733; KEGG R01121; MetaNetX MNXR97776

5. Isopentenyl-diphosphate D-isomerase, EC 5.3.3.2
   Isopentenyl Diphosphate <=> Dimethylallyl Diphosphate  (cytoplasm)
   Genes: Idi1 or Idi2
   Rhea 23284, 23285; KEGG R01123; MetaNetX MNXR100796

Subsystem: Squalene and cholesterol synthesis